Organism: Bos taurus
Category: Metabolite Pathway / Metabolic
Propagated by homology from SMP0024192

Summary
A triglyceride (TG, triacylglycerol, TAG, or triacylglyceride) is an ester derived from glycerol and three fatty acids. Triglycerides are the main constituents of body fat in humans and other animals, as well as vegetable fat. They are also present in the blood to enable the bidirectional transference of adipose fat and blood glucose from the liver, and are a major component of human skin oils. (Wikipedia) De novo biosynthesis of triglycerides is also known as the phosphatidic acid pathway, and it is mainly associated with the liver and adipose tissue. All membrane-localized enzymes are coloured dark green in the image. First, dihydroxyacetone phosphate (or glycerone phosphate) from glycolysis is used by the cytosolic enzyme glycerol-3-phosphate dehydrogenase [NAD(+)] to synthesize sn-glycerol 3-phosphate. Second, the mitochondrial outer membrane enzyme glycerol-3-phosphate acyltransferase esterifies an acyl-group to the sn-1 position of sn-glycerol 3-phosphate to form 1-acyl-sn-glycerol 3-phosphate (lysophosphatidic acid or LPA). The next three steps are localized to the endoplasmic reticulum membrane. The enzyme 1-acyl-sn-glycerol-3-phosphate acyltransferase converts LPA into phosphatidic acid (1,2-diacyl-sn-glycerol 3-phosphate) by esterifying an acyl-group to the sn-2 position of the glycerol backbone. Next, magnesium-dependent phosphatidate phosphatase catalyzes the conversion of phosphatidic acid into diacylglycerol. Last, the enzyme diacylglycerol O-acyltransferase synthesizes triacylglycerol from diacylglycerol and a fatty acyl-CoA.

Proteins
Glycerol-3-phosphate dehydrogenase [NAD(+)], cytoplasmic (GPD1, Q5EA88)

Metabolites
Arachidonyl-CoA; Coenzyme A; DG(18:2(9Z,12Z)/24:0/0:0); Dihydroxyacetone phosphate; Glycerol 3-phosphate; Hydrogen Ion; Linoleoyl-CoA; LysoPA(18:2(9Z,12Z)/0:0); NAD; NADH; PA(18:2(9Z,12Z)/24:0); Phosphate; Tetracosanoyl-CoA  ; TG(18:2(9Z,12Z)/24:0/20:4(5Z,8Z,11Z,14Z)); Water

Reactions among these elements
1. Dihydroxyacetone phosphate + NADH => Glycerol 3-phosphate + NAD; catalyst: Glycerol-3-phosphate dehydrogenase [NAD(+)], cytoplasmic (GPD1)
2. Linoleoyl-CoA + Glycerol 3-phosphate => Coenzyme A + LysoPA(18:2(9Z,12Z)/0:0); catalyst: Glycerol-3-phosphate acyltransferase (GNPAT), glycerol-3-phosphate acyltransferase
3. LysoPA(18:2(9Z,12Z)/0:0) + Tetracosanoyl-CoA   => Coenzyme A + PA(18:2(9Z,12Z)/24:0); catalyst: 1-Acyl-sn-glycerol-3-phosphate acyltransferase (AGPAT1)
4. PA(18:2(9Z,12Z)/24:0) + Water => DG(18:2(9Z,12Z)/24:0/0:0) + Phosphate; catalyst: Phosphatidate phosphatase
5. DG(18:2(9Z,12Z)/24:0/0:0) + Arachidonyl-CoA => TG(18:2(9Z,12Z)/24:0/20:4(5Z,8Z,11Z,14Z)) + Coenzyme A; catalyst: Diacylglycerol O-acyltransferase

References
PMID 16305752, PMID 16276094, PMID 11860120, PMID 19393038, PMID 11827942, PMID 12077321

Pathway: De Novo Triacylglycerol Biosynthesis TG(18:2(9Z,12Z)/24:0/20:4(5Z,8Z,11Z,14Z)) (SMP0156681)